Cell wall biosynthesis in Streptococcus mutans SA41
Subsystem of AGORA2 Streptococcus mutans SA41, a genome-scale metabolic model of Streptococcus mutans SA41, version 2.01. It holds 61 reactions and 34 genes.

reaction | equation | compartment | EC | gene rule | PMID
CDPEAS: R07384 | CMP + 2 H+ + Plasmenylethanolamine <=> 1-Alkenyl-2-acylglycerol + CDP-ethanolamine(1-) | cytosol | - | WP_002267020.1 or SMU104_RS05375 | -
CDPGLYCGPT: CDP-glycerol polyglycerophosphate glycerophosphotransferase | N-Acetyl-beta-D-mannosaminyl-1,4-N-acetyl-D- glucosaminyldiphosphoundecaprenol + 45 CDPglycerol <=> 45 CMP + 45 H+ + Prenol-45n teichoic acid | cytosol | - | - | -
ALAPGPL: D-alanine-polyphosphoribitol ligase | 45 D-alanine + 45 ATP + Prenol-45n teichoic acid => 45 AMP + 45 H2O + 45 Diphosphate + Prenol-45n teichoic acid-alanine substituted | cytosol | - | SMU104_RS07235 and SMU104_RS07245 and SMU104_RS07230 and (dltC or SMU104_RS07240) | -
TECAAE: Teichoic acid D-alanine substituted export | Peptidoglycan polymer (n-1 subunits) + Prenol-45n teichoic acid-alanine substituted <=> glycerol teichoic acid (n=45), linked, D-ala substituted + Undecaprenyl phosphate | cytosol | - | - | -
ACGAMT: UDP-N-acetylglucosamine:undecaprenylphosphate N-acetylglucosamine -1-phosphate transferase | UDP-N-acetyl-alpha-D-glucosamine(2-) + Undecaprenyl phosphate => UMP + Undecaprenyl diphospho N-acetyl-glucosamine | cytosol | 2.7.8.33 | SMU104_RS05630 | -
TECA4S: Minor teichoic acid synthesis (n=30) | H2O + 30 UDP-N-acetyl-D-galactosamine(2-) + 30 UDPglucose <=> minor teichoic acid (acetylgalactosamine glucose phosphate, n=30) + 30 UDP + 30 UMP | cytosol | - | - | -
PAPPT2: phospho-N-acetylmuramoyl-pentapeptide-transferase (gamma-glutamate) | UDP-N-acetylmuramoyl-L-alanyl-gamma-D-glutamyl-L-lysyl-D-alanyl-D-alanine + Undecaprenyl phosphate => Undecaprenyl-diphospho-N-acetylmuramoyl-L-alanyl-gamma-D-glutamyl-L-lysyl-D-alanyl-D-alanine + UMP | cytosol | 2.7.8.13 | WP_002267020.1 or SMU104_RS05375 | -
UAGPT2: UDP-N-acetylglucosamine-N-acetylmuramyl-(pentapeptide)pyrophosphoryl-undecaprenol N-acetylglucosamine transferase | Undecaprenyl-diphospho-N-acetylmuramoyl-L-alanyl-gamma-D-glutamyl-L-lysyl-D-alanyl-D-alanine + UDP-N-acetyl-alpha-D-glucosamine(2-) => H+ + Undecaprenyl-diphospho-N-acetylmuramoyl-(N-acetylglucosamine)-L-alanyl-gamma-D-glutamyl-L-lysyl-D-alanyl-D-alanine + UDP | cytosol | 2.4.1.227 | WP_002267351.1 or SMU104_RS02470 | -
GLNSP2: glutamine synthetase (uaaGgla) | ATP + Ammonium + Undecaprenyl-diphospho-N-acetylmuramoyl-(N-acetylglucosamine)-L-alanyl-gamma-D-glutamyl-L-lysyl-D-alanyl-D-alanine => ADP + H+ + phosphate + Undecaprenyl-diphospho-N-acetylmuramoyl-(N-acetylglucosamine)-L-alanyl-D-isoglutaminyl-L-lysyl-D-alanyl-D-alanine | cytosol | 6.3.1.2 | SMU104_RS02910 | -
PAPPT3: phospho-N-acetylmuramoyl-pentapeptide-transferase (meso-2,6-diaminopimelate) | Undecaprenyl phosphate + UDP-N-acetylmuramoyl-L-alanyl-D-glutamyl-meso-2,6-diaminopimeloyl-D-alanyl-D-alanine => Undecaprenyl-diphospho-N-acetylmuramoyl-L-alanyl-D-glutamyl-meso-2,6-diaminopimeloyl-D-alanyl-D-alanine + UMP | cytosol | 2.7.8.13 | WP_002267020.1 or SMU104_RS05375 | -
UAGPT3: UDP-N-acetylglucosamine-N-acetylmuramyl-(pentapeptide)pyrophosphoryl-undecaprenol N-acetylglucosamine transferase | UDP-N-acetyl-alpha-D-glucosamine(2-) + Undecaprenyl-diphospho-N-acetylmuramoyl-L-alanyl-D-glutamyl-meso-2,6-diaminopimeloyl-D-alanyl-D-alanine => H+ + Undecaprenyl-diphospho-N-acetylmuramoyl-(N-acetylglucosamine)-L-ala-D-glu-meso-2,6-diaminopimeloyl-D-ala-D-ala + UDP | cytosol | 2.4.1.227 | SMU104_RS02470 or WP_002267351.1 | -
GLNSP3: glutamine synthetase (uaagmda) | ATP + Ammonium + Undecaprenyl-diphospho-N-acetylmuramoyl-(N-acetylglucosamine)-L-ala-D-glu-meso-2,6-diaminopimeloyl-D-ala-D-ala => ADP + H+ + phosphate + Undecaprenyl-diphospho-N-acetylmuramoyl-(N-acetylglucosamine)-L-alanyl-D-glutaminyl-meso-2,6-diaminopimeloyl-D-alanyl-D-alanine | cytosol | 6.3.1.2 | SMU104_RS02910 | -
PEPGLY: Peptidoglycan subunit synthesis | Peptidoglycan polymer (n-1 subunits) + H+ + Undecaprenyl-diphospho-N-acetylmuramoyl-(N-acetylglucosamine)-L-ala-D-glu-meso-2,6-diaminopimeloyl-D-ala-D-ala => Peptidoglycan polymer (n subunits) + CO2 + Undecaprenyl diphosphate | cytosol | - | SMU104_RS06475 or SMU104_RS07500 or SMU104_RS05085 | -
UDCPDP: undecaprenyl-diphosphatase | H2O + Undecaprenyl diphosphate => H+ + phosphate + Undecaprenyl phosphate | cytosol | 3.6.1.27 | SMU104_RS05640 or WP_002262750.1 | -
TECAGE: Teichoic acid glucose substituted export | Peptidoglycan polymer (n-1 subunits) + Prenol-45n teichoic acid-glucose substituted <=> glycerol teichoic acid (n=45), linked, glucose substituted + Undecaprenyl phosphate | cytosol | - | - | -
TECAUE: Teichoic acid unsubstituted export | Peptidoglycan polymer (n-1 subunits) + Prenol-45n teichoic acid <=> glycerol teichoic acid (n=45), linked, unsubstituted + Undecaprenyl phosphate | cytosol | - | - | -
PGPGT: Polyglycerol-phosphate alpha-glucosyltransferase | Prenol-45n teichoic acid + 45 UDPglucose <=> 45 H+ + Prenol-45n teichoic acid-glucose substituted + 45 UDP | cytosol | - | - | -
ETHAAL: Ethanolamine ammonia-lyase | Ethanolamine => Acetaldehyde + Ammonium | cytosol | 4.3.1.7 | SMU104_RS09030 or WP_002266652.1 | -
G1PACT: glucosamine-1-phosphate N-acetyltransferase | Acetyl-CoA + D-Glucosamine 1-phosphate => N-Acetyl-D-glucosamine 1-phosphate + CoA + H+ | cytosol | 2.3.1.157 | 857103.3.4_5_4.peg | -
GLNSP1: glutamine synthetase (uaaAgld) | ATP + Ammonium + Undecaprenyl-diphospho-N-acetylmuramoyl-(N-acetylglucosamine)-L-alanyl-D-glutamyl-L-lysyl-D-alanyl-D-alanine => ADP + H+ + phosphate + Undecaprenyl-diphospho-N-acetylmuramoyl-(N-acetylglucosamine)-L-alanyl-D-glutaminyl-L-lysyl-D-alanyl-D-alanine | cytosol | 6.3.1.2 | SMU104_RS02910 | -
HDG3PACT: Hexadecanoyl(palmitoyl)-glycerol-3-phosphate O-acyltransferase | Glycerol 3-phosphate + fa6coa,Iso-C16:0 CoA Isohexadecanoyl-CoA <=> 1-hexadecanoyl-sn-glycerol 3-phosphate + CoA | cytosol | - | WP_002267493.1 or (SMU104_RS00695 and SMU104_RS01270) | -
IHDUDPMG: isoheptadecanoyl-UDP-glucosyltransferase (monoglucosyl) | 1,2-Diisoheptadecanoyl-sn-glycerol + UDPglucose <=> H+ + Monoglucosyl-1,2 diisoheptadecanoylglycerol + UDP | cytosol | - | - | -
IHDUDPG: isoheptadecanoyl-UDP-glucosyltransferase (diglucosyl) | Monoglucosyl-1,2 diisoheptadecanoylglycerol + UDPglucose <=> Diglucosyl-1,2 diisoheptadecanoylglycerol + H+ + UDP | cytosol | - | - | -
TECA1SI17: isoheptadecanoyl-lipoteichoic acid synthesis (n=24), linked, unsubstituted | 24 CDPglycerol + Diglucosyl-1,2 diisoheptadecanoylglycerol <=> 24 CMP + 24 H+ + Isoheptadecanoyllipoteichoic acid (n=24), linked, unsubstituted | cytosol | 2.7.8.12 | - | -
TECA2SI17: Isoheptadecanoyl-lipoteichoic acid synthesis n=24 linked glucose substituted | Isoheptadecanoyllipoteichoic acid (n=24), linked, unsubstituted + 24 UDPglucose <=> 24 H+ + Isoheptadecanoyllipoteichoic acid (n=24), linked, glucose substituted + 24 UDP | cytosol | - | - | -
TECA3SI17: Isoheptadecanoyl-lipoteichoic acid synthesis n=24 unlinked D-alanine substituted | 24 D-alanine + 24 ATP + Isoheptadecanoyllipoteichoic acid (n=24), linked, unsubstituted => 24 AMP + 24 H2O + Isoheptadecanoyllipoteichoic acid (n=24), linked, D-alanine substituted + 24 Diphosphate | cytosol | - | SMU104_RS07245 | -
TECA5SI17: isoheptadecanoyl-lipoteichoic acid synthesis (n=24), linked, N-acetylglucosamine substituted | Isoheptadecanoyllipoteichoic acid (n=24), linked, unsubstituted + 24 UDP-N-acetyl-alpha-D-glucosamine(2-) <=> 24 H+ + Isoheptadecanoyllipoteichoic acid (n=24), linked, N-acetyl-D-glucosamine + 24 UDP | cytosol | 2.7.8.- | SMU104_RS05630 | -
PGAMT: phosphoglucosamine mutase | D-Glucosamine 1-phosphate <=> D-Glucosamine 6-phosphate | cytosol | 5.4.2.10 | 857103.3.1134_3.peg | -
SGAT: Stearoyl-glycerol-3-phosphate O-acyltransferase | Glycerol 3-phosphate + Stearoyl-CoA (n-C18:0CoA) => 1-octadecanoyl-sn-glycerol 3-phosphate + CoA | cytosol | - | WP_002267493.1 or (SMU104_RS01270 and SMU104_RS00695) | -
SUDPMGT: Stearoyl-UDP-glucosyltransferase monoglucosyl | 1,2-Diacyl-sn-glycerol (dioctadecanoyl, n-C18:0) + UDPglucose => H+ + Monoglucosyl-1,2 distearoylglycerol + UDP | cytosol | - | - | -
SUDPDGT: Stearoyl-UDP-glucosyltransferase diglucosyl | Monoglucosyl-1,2 distearoylglycerol + UDPglucose => Diglucosyl-1,2 distearoylglycerol + H+ + UDP | cytosol | - | - | -
TECA1S180: stearoyl-lipoteichoic acid synthesis (n=24), linked, unsubstituted | 24 CDPglycerol + Diglucosyl-1,2 distearoylglycerol <=> 24 CMP + 24 H+ + Stearoyllipoteichoic acid (n=24), linked, unsubstituted | cytosol | 2.7.8.12 | - | -
TECA2S180: Stearoyl-lipoteichoic acsd synthesis n=24 linked glucose substituted | Stearoyllipoteichoic acid (n=24), linked, unsubstituted + 24 UDPglucose <=> 24 H+ + Stearoyllipoteichoic acid (n=24), linked, glucose substituted + 24 UDP | cytosol | - | - | -
TECA3S180: Stearoyl-lipoteichoic acid synthesis n=24 unlinked D-alanine substituted | 24 D-alanine + 24 ATP + Stearoyllipoteichoic acid (n=24), linked, unsubstituted => 24 AMP + 24 H2O + 24 Diphosphate + Stearoyllipoteichoic acid (n=24), linked, D-alanine substituted | cytosol | - | SMU104_RS07245 | -
TECA5S180: stearoyl-lipoteichoic acid synthesis (n=24), linked, N-acetylglucosamine substituted | Stearoyllipoteichoic acid (n=24), linked, unsubstituted + 24 UDP-N-acetyl-alpha-D-glucosamine(2-) <=> 24 H+ + Stearoyllipoteichoic acid (n=24), linked, N-acetyl-D-glucosamine + 24 UDP | cytosol | 2.7.8.- | SMU104_RS05630 | -
TDG3PACT: Tetradecanoyl-CoA(myristoyl)-glycerol-3-phosphate O-acyltransferase | Glycerol 3-phosphate + Tetradecanoyl-CoA (n-C14:0CoA) <=> 1-tetradecanoyl-sn-glycerol 3-phosphate + CoA | cytosol | - | WP_002267493.1 or (SMU104_RS00695 and SMU104_RS01270) | -
TDPDRE: DTDP-4-Dehydrorhamnose 3, 5-Epimerase | dTDP-4-dehydro-6-deoxy-alpha-D-glucose(2-) => dTDP-4-dehydro-6-deoxy-L-mannose(2-) | cytosol | 5.1.3.13 | SMU104_RS04010 or WP_002267185.1 | -
TECA1SAI17: anteisoheptadecanoyl-lipoteichoic acid synthesis (n=24), linked, unsubstituted | 24 CDPglycerol + Diglucosyl-1,2 dianteisoheptadecanoylglycerol <=> Anteisoheptadecanoyllipoteichoic acid (n=24), linked, unsubstituted + 24 CMP + 24 H+ | cytosol | 2.7.8.12 | - | -
TECA2SAI17: Anteisoheptadecanoyl-lipoteichoic acid synthesis n=24 linked glucose substituted | Anteisoheptadecanoyllipoteichoic acid (n=24), linked, unsubstituted + 24 UDPglucose <=> Anteisoheptadecanoyllipoteichoic acid (n=24), linked, glucose substituted + 24 H+ + 24 UDP | cytosol | - | - | -
TECA3SAI17: Anteisoheptadecanoyl-lipoteichoic acid synthesis n=24 unlinked D-alanine substituted | Anteisoheptadecanoyllipoteichoic acid (n=24), linked, unsubstituted + 24 D-alanine + 24 ATP => Anteisoheptadecanoyllipoteichoic acid (n=24), linked, D-alanine substituted + 24 AMP + 24 H2O + 24 Diphosphate | cytosol | - | SMU104_RS07245 | -
TECA5SAI17: anteisoheptadecanoyl-lipoteichoic acid synthesis (n=24), linked, N-acetylglucosamine substituted | Anteisoheptadecanoyllipoteichoic acid (n=24), linked, unsubstituted + 24 UDP-N-acetyl-alpha-D-glucosamine(2-) <=> Anteisoheptadecanoyllipoteichoic acid (n=24), linked, N-acetyl-D-glucosamine + 24 H+ + 24 UDP | cytosol | 2.7.8.- | SMU104_RS05630 | -
TECA3S140: Myristoyl-lipoteichoic acid synthesis n=24 unlinked D-alanine substituted | 24 D-alanine + 24 ATP + Myristoyllipoteichoic acid (n=24), linked, unsubstituted => 24 AMP + 24 H2O + Myristoyllipoteichoic acid (n=24), linked, D-alanine substituted + 24 Diphosphate | cytosol | - | SMU104_RS07245 | -
TECA3S160: Palmitoyl-lipoteichoic acid synthesis n=24 unlinked D-alanine substituted | 24 D-alanine + 24 ATP + Palmitoyllipoteichoic acid (n=24), linked, unsubstituted => 24 AMP + 24 H2O + Palmitoyllipoteichoic acid (n=24), linked, D-alanine substituted + 24 Diphosphate | cytosol | - | SMU104_RS07245 | -
TECA3SAI15: Anteisopentadecanoyl-lipoteichoic acid synthesis n=24 unlinked D-alanine substituted | Anteisopentadecanoyllipoteichoic acid (n=24), linked, unsubstituted + 24 D-alanine + 24 ATP => Anteisopentadecanoyllipoteichoic acid (n=24), linked, D-alanine substituted + 24 AMP + 24 H2O + 24 Diphosphate | cytosol | - | SMU104_RS07245 | -
TECA3SI14: Isotetradecanoyl-lipoteichoic acid synthesis n=24 unlinked D-alanine substituted | 24 D-alanine + 24 ATP + Isotetradecanoyllipoteichoic acid (n=24), linked, unsubstituted => 24 AMP + 24 H2O + Isotetradecanoyllipoteichoic acid (n=24), linked, D-alanine substituted + 24 Diphosphate | cytosol | - | SMU104_RS07245 | -
TECA3SI15: Isopentadecanoyl-lipoteichoic acid synthesis n=24 unlinked D-alanine substituted | 24 D-alanine + 24 ATP + Isopentadecanoyllipoteichoic acid (n=24), linked, unsubstituted => 24 AMP + 24 H2O + Isopentadecanoyllipoteichoic acid (n=24), linked, D-alanine substituted + 24 Diphosphate | cytosol | - | SMU104_RS07245 | -
TECA3SI16: Isohexadecanoyl-lipoteichoic acid synthesis n=24 unlinked D-alanine substituted | 24 D-alanine + 24 ATP + Isohexadecanoyllipoteichoic acid (n=24), linked, unsubstituted => 24 AMP + 24 H2O + Isohexadecanoyllipoteichoic acid (n=24), linked, D-alanine substituted + 24 Diphosphate | cytosol | - | SMU104_RS07245 | -
TECA5S140: myristoyl-lipoteichoic acid synthesis (n=24), linked, N-acetylglucosamine substituted | Myristoyllipoteichoic acid (n=24), linked, unsubstituted + 24 UDP-N-acetyl-alpha-D-glucosamine(2-) <=> 24 H+ + Myristoyllipoteichoic acid (n=24), linked, N-acetyl-D-glucosamine + 24 UDP | cytosol | 2.7.8.- | SMU104_RS05630 | -
TECA5S160: palmitoyl-lipoteichoic acid synthesis (n=24), linked, N-acetylglucosamine substituted | Palmitoyllipoteichoic acid (n=24), linked, unsubstituted + 24 UDP-N-acetyl-alpha-D-glucosamine(2-) <=> 24 H+ + Palmitoyllipoteichoic acid (n=24), linked, N-acetyl-D-glucosamine + 24 UDP | cytosol | 2.7.8.- | SMU104_RS05630 | -
TECA5SAI15: anteisopentadecanoyl-lipoteichoic acid synthesis (n=24), linked, N-acetylglucosamine substituted | Anteisopentadecanoyllipoteichoic acid (n=24), linked, unsubstituted + 24 UDP-N-acetyl-alpha-D-glucosamine(2-) <=> Anteisopentadecanoyllipoteichoic acid (n=24), linked, N-acetyl-D-glucosamine + 24 H+ + 24 UDP | cytosol | 2.7.8.- | SMU104_RS05630 | -
TECA5SI14: isotetradecanoyl-lipoteichoic acid synthesis (n=24), linked, N-acetylglucosamine substituted | Isotetradecanoyllipoteichoic acid (n=24), linked, unsubstituted + 24 UDP-N-acetyl-alpha-D-glucosamine(2-) <=> 24 H+ + Isotetradecanoyllipoteichoic acid (n=24), linked, N-acetyl-D-glucosamine + 24 UDP | cytosol | 2.7.8.- | SMU104_RS05630 | -
TECA5SI15: isopentadecanoyl-lipoteichoic acid synthesis (n=24), linked, N-acetylglucosamine substituted | Isopentadecanoyllipoteichoic acid (n=24), linked, unsubstituted + 24 UDP-N-acetyl-alpha-D-glucosamine(2-) <=> 24 H+ + Isopentadecanoyllipoteichoic acid (n=24), linked, N-acetyl-D-glucosamine + 24 UDP | cytosol | 2.7.8.- | SMU104_RS05630 | -
TECA5SI16: isohexadecanoyl-lipoteichoic acid synthesis (n=24), linked, N-acetylglucosamine substituted | Isohexadecanoyllipoteichoic acid (n=24), linked, unsubstituted + 24 UDP-N-acetyl-alpha-D-glucosamine(2-) <=> 24 H+ + Isohexadecanoyllipoteichoic acid (n=24), linked, N-acetyl-D-glucosamine + 24 UDP | cytosol | 2.7.8.- | SMU104_RS05630 | -
UAPGR: UDP-N-acetylenolpyruvoylglucosamine reductase | H+ + NADPH + UDP-N-acetyl-3-O-(1-carboxyvinyl)-D-glucosamine => NADP+ + UDP-N-acetylmuramate | cytosol | 1.1.1.158 | WP_002266938.1 or SMU104_RS06225 | -
UAMAS: UDP-N-acetylmuramoyl-L-alanine synthetase | L-alanine + ATP + UDP-N-acetylmuramate => ADP + H+ + phosphate + UDP-N-acetylmuramoyl-L-alanine | cytosol | 6.3.2.8 | SMU104_RS07045 | -
UAMAGS: UDP-N-acetylmuramoyl-L-alanyl-D-glutamate synthetase | ATP + D-Glutamate + UDP-N-acetylmuramoyl-L-alanine => ADP + H+ + phosphate + UDP-N-acetylmuramoyl-L-alanyl-D-glutamate | cytosol | 6.3.2.9 | SMU104_RS02475 or WP_002267350.1 | -
AMAGLL: UDP-N-acetylmuramoyl-L-alanyl-D-glutamate:L-lysine ligase | ATP + L-lysine + UDP-N-acetylmuramoyl-L-alanyl-D-glutamate <=> ADP + H+ + phosphate + UDP-N-acetylmuramoyl-L-alanyl-alpha-D-glutamyl-L-lysine | cytosol | - | WP_002268013.1 or SMU104_RS02690 | -
UAAGDS: UDP-N-acetylmuramoyl-L-alanyl-D-glutamyl-meso-2,6-diaminopimelate synthetase | meso-2,6-Diaminoheptanedioate + ATP + UDP-N-acetylmuramoyl-L-alanyl-D-glutamate => ADP + H+ + phosphate + UDP-N-acetylmuramoyl-L-alanyl-D-gamma-glutamyl-meso-2,6-diaminopimelate | cytosol | 6.3.2.13 | - | -
UGMDDS: UDP-N-acetylmuramoyl-L-alanyl-D-glutamyl-meso-2,6-diaminopimeloyl-D-alanyl-D-alanine synthetase | D-Alanyl-D-alanine + ATP + UDP-N-acetylmuramoyl-L-alanyl-D-gamma-glutamyl-meso-2,6-diaminopimelate => ADP + H+ + phosphate + UDP-N-acetylmuramoyl-L-alanyl-D-glutamyl-meso-2,6-diaminopimeloyl-D-alanyl-D-alanine | cytosol | 6.3.2.15 | - | -
UDCPDPS: Undecaprenyl diphosphate synthase | Farnesyl diphosphate + 8 Isopentenyl diphosphate => 8 Diphosphate + Undecaprenyl diphosphate | cytosol | 2.5.1.31 | SMU104_RS04355 | -
URFGTT | 2-Octaprenyl-6-methoxy-1,4-benzoquinone + S-Adenosyl-L-methionine => 2-Octaprenyl-3-methyl-6-methoxy-1,4-benzoquinone + S-Adenosyl-L-homocysteine + H+ | cytosol | 2.1.1.- | 857103.3.1304_13.peg | -

Genes: SMU104_RS05630, SMU104_RS07235, SMU104_RS07245, SMU104_RS07230, dltC, SMU104_RS07240, WP_002268013.1, SMU104_RS02690, WP_002267020.1, SMU104_RS05375, SMU104_RS09030, WP_002266652.1, 857103.3.4_5_4.peg, SMU104_RS02910, WP_002267493.1, SMU104_RS00695, SMU104_RS01270, SMU104_RS06475, SMU104_RS07500, SMU104_RS05085, 857103.3.1134_3.peg, SMU104_RS04010, WP_002267185.1, WP_002267351.1, SMU104_RS02470, SMU104_RS02475, WP_002267350.1, SMU104_RS07045, WP_002266938.1, SMU104_RS06225, SMU104_RS05640, WP_002262750.1, SMU104_RS04355, 857103.3.1304_13.peg